iGbb08 (igorshribeiro/dissertacao-ufma): Glyoxylate and dicarboxylate metabolism
Organism: an organism or community that the file does not name
4 reactions and 7 genes.
The model file names no subsystems; reactions are grouped by the subsystem or pathway that their identifiers have in BiGG, VMH, KEGG or MetaCyc, so a group may be only a fragment of its pathway.

1. Glycolate oxidase, EC 1.1.3.15
   Glycolate + O2 → Glyoxylate + Hydrogen peroxide  (cytosol)
   Genes: (MBL1208759_1 and MBL1210784_1 and MBL1211113_1) or (MBL1210784_1 and MBL1211113_1 and MBL1211169_1)

2. Glyoxylate dehydrogenase, EC 1.2.3.5
   Glyoxylate + H2O + O2 → H+ + Hydrogen peroxide + Oxalate  (cytosol)
   Genes: MBL1209344_1

3. Serine-glyoxilate aminotransferase, EC 2.6.1.45
   Glyoxylate + L-Serine ⇌ Glycine + Hydroxypyruvate  (cytosol)
   Genes: MBL1208754_1

4. Glycine oxidase, EC 1.4.3.19, 1.4.3.3
   Glycine + H2O + O2 → Glyoxylate + Hydrogen peroxide + Ammonium  (cytosol)
   Genes: MBL1209375_1